KBase model GCF_000785705.2: Porphyrin and chlorophyll metabolism
Organism: Methylomonas denitrificans
36 reactions and 29 genes.
The model file names no subsystems; reactions are grouped by the subsystem or pathway that their identifiers have in BiGG, VMH, KEGG or MetaCyc, so a group may be only a fragment of its pathway.

1. Uroporphyrinogen I carboxy-lyase (rxn03384_c0), EC 4.1.1.37
   4 H+ + UroporphyrinogenI <=> 4 CO2 + CoproporphyrinogenI  (cytosol)
   Genes: JT25_RS08175

2. S-Adenosyl-L-methionine:precorrin-4 C20-methyltransferase (rxn02775_c0), EC 2.1.1.130
   S-Adenosyl-L-methionine + Precorrin 2 <=> S-Adenosyl-homocysteine + H+ + Precorrin 3A  (cytosol)
   Genes: JT25_RS08985

3. cobalt-precorrin-4 methyltransferase (rxn04048_c0), EC 2.1.1.133
   S-Adenosyl-L-methionine + Cobalt-precorrin 4 <=> S-Adenosyl-homocysteine + H+ + Cobalt-precorrin 5  (cytosol)
   Genes: JT25_RS08960 and JT25_RS23585

4. S-adenosyl-L-methionine:precorrin-4 C11 methyltransferase (rxn03514_c0), EC 2.1.1.133
   S-Adenosyl-L-methionine + Precorrin 4 <=> S-Adenosyl-homocysteine + H+ + Precorrin 5  (cytosol)
   Genes: JT25_RS08960 and JT25_RS23585

5. S-Adenosyl-L-methionine:precorrin-3B C17-methyltransferase (rxn03513_c0), EC 2.1.1.131
   S-Adenosyl-L-methionine + Precorrin 3B <=> S-Adenosyl-homocysteine + 2 H+ + Precorrin 4  (cytosol)
   Genes: JT25_RS09000

6. precorrin-3B C17-methyltransferase (rxn04047_c0), EC 2.1.1.131
   S-Adenosyl-L-methionine + Cobalt-precorrin 3 <=> S-Adenosyl-homocysteine + Cobalt-precorrin 4  (cytosol)
   Genes: JT25_RS09000

7. 5-aminolevulinate hydro-lyase (adding 5-aminolevulinate and cyclizing; porphobilinogen-forming) (rxn00029_c0), EC 4.2.1.24
   2 5-Aminolevulinate => 2 H2O + H+ + Porphobilinogen  (cytosol)
   Genes: JT25_RS12640

8. porphobilinogen:(4-[2-carboxyethyl]-3-[carboxymethyl]pyrrol-2-yl)methyltransferase (hydrolysing) (rxn00060_c0), EC 2.5.1.61, 4.3.1.8
   H2O + 4 Porphobilinogen => 4 NH3 + Hydroxymethylbilane  (cytosol)
   Genes: JT25_RS07810

9. Hydroxymethylbilane hydro-lyase(cyclizing) (rxn02264_c0), EC 4.2.1.75
   Hydroxymethylbilane => H2O + UroporphyrinogenIII  (cytosol)

10. Uroporphyrinogen-III carboxy-lyase (rxn02288_c0), EC 4.1.1.37
   4 H+ + UroporphyrinogenIII <=> 4 CO2 + CoproporphyrinogenIII  (cytosol)
   Genes: JT25_RS08175

11. coproporphyrinogen-III:S-adenosyl-L-methionine oxidoreductase(decarboxylating) (rxn04704_c0), EC 1.3.98.3, 1.3.99.22
   2 S-Adenosyl-L-methionine + CoproporphyrinogenIII <=> 2 CO2 + 2 L-Methionine + ProtoporphyrinogenIX + 2 5'-Deoxyadenosine  (cytosol)
   Genes: JT25_RS21325

12. Coproporphyrinogen:oxygen oxidoreductase(decarboxylating) (rxn02303_c0), EC 1.3.3.3
   O2 + 2 H+ + CoproporphyrinogenIII <=> 2 H2O + 2 CO2 + ProtoporphyrinogenIX  (cytosol)
   Genes: JT25_RS23390

13. L-threonine-O-3-phosphate carboxy-lyase (rxn04385_c0), EC 4.1.1.81
   H+ + L-Threonine phosphate => CO2 + (R)-1-Aminopropan-2-yl phosphate  (cytosol)
   Genes: JT25_RS09335

14. adenosylcobyric acid:(R)-1-aminopropan-2-yl phosphate ligase (rxn04384_c0), EC 6.3.1.10
   ATP + (R)-1-Aminopropan-2-yl phosphate + Adenosylcobyric acid <=> ADP + Phosphate + H+ + Adenosyl cobinamide phosphate  (cytosol)
   Genes: JT25_RS09340

15. Adenosyl cobinamide kinase (rxn03536_c0), EC 2.7.1.156
   ATP + Adenosyl cobinamide <=> ADP + H+ + Adenosyl cobinamide phosphate  (cytosol)
   Genes: JT25_RS09225

16. Adenosyl cobinamide phosphate guanyltransferase (rxn03537_c0), EC 2.7.7.62
   GTP + Adenosyl cobinamide phosphate <=> PPi + H+ + Adenosylcobinamide-GDP  (cytosol)
   Genes: JT25_RS09225

17. Adenosylcobalamin 5'-phosphate synthase (rxn03538_c0), EC 2.7.8.26
   alpha-Ribazole + Adenosylcobinamide-GDP <=> H+ + GMP + Calomide  (cytosol)
   Genes: JT25_RS09240

18. rxn04413 (rxn04413_c0), EC 2.7.1.156
   GTP + Adenosyl cobinamide <=> GDP + H+ + Adenosyl cobinamide phosphate  (cytosol)
   Genes: JT25_RS09225

19. (S)-4-Amino-5-oxopentanoate 4,5-aminomutase (rxn01629_c0), EC 5.4.3.8
   5-Aminolevulinate <=> L-Glutamate1-semialdehyde  (cytosol)
   Genes: JT25_RS10725

20. L-glutamate-semialdehyde: NADP+ oxidoreductase(L-glutamyl-tRNA(Glu)-forming) (rxn06591_c0), EC 1.2.1.70
   NADPH + H+ + L-Glutamyl-tRNA-Glu <=> NADP + L-Glutamate1-semialdehyde + tRNA-Glu  (cytosol)
   Genes: JT25_RS14600

21. L-Glutamate:tRNA(Glu) ligase (AMP-forming) (rxn06937_c0), EC 6.1.1.17, 6.1.1.24
   ATP + L-Glutamate + tRNA-Glu => PPi + AMP + H+ + L-Glutamyl-tRNA-Glu  (cytosol)
   Genes: JT25_RS00930

22. precorrin-8X methylmutase (rxn04052_c0), EC 5.4.1.2, 5.4.99.60
   2 H+ + Cobalt-precorrin 8 <=> Cobyrinate  (cytosol)
   Genes: JT25_RS23595 and JT25_RS08970

23. hydrogenobyrinic-acid-a,c-diamide:cobalt cobalt-ligase (ADP-forming) (rxn10476_c0), EC 6.6.1.2
   H2O + ATP + Co2+ + Hydrogenobyrinate diamide <=> ADP + Phosphate + 2 H+ + Cob(II)yrinate diamide  (cytosol)
   Genes: JT25_RS23250 and JT25_RS03235

24. cob(II)yrinic acid-a,c-diamide:FMN oxidoreductase (rxn11650_c0), EC 1.16.8.1
   FMNH2 + 2 Cob(II)yrinate diamide <=> FMN + 3 H+ + 2 Cob(I)yrinate diamide  (cytosol)
   Genes: JT25_RS09245

25. ATP:cob(I)yrinic acid-a,c-diamide Cobeta-adenosyltransferase (rxn03535_c0), EC 2.5.1.17
   ATP + H+ + Cob(I)yrinate diamide <=> Triphosphate + Adenosyl cobyrinate diamide  (cytosol)
   Genes: JT25_RS02270

26. ATP:cobinamide Cobeta-adenosyltransferase (rxn05029_c0), EC 2.5.1.17
   ATP + H+ + Cobinamide <=> Triphosphate + Adenosyl cobinamide  (cytosol)
   Genes: JT25_RS02270

27. adenosylcobyric acid:(R)-1-aminopropan-2-ol ligase (ADP-forming) (rxn05054_c0), EC 6.3.1.10
   ATP + 1-Aminopropan-2-ol + Adenosylcobyric acid <=> ADP + Phosphate + H+ + Adenosyl cobinamide  (cytosol)
   Genes: JT25_RS09340

28. adenosylcobyric acid synthase (glutamine-hydrolysing) (rxn03540_c0), EC 6.3.5.10
   4 H2O + 4 ATP + 4 L-Glutamine + Adenosyl cobyrinate diamide <=> 4 ADP + 4 Phosphate + 4 L-Glutamate + 4 H+ + Adenosylcobyric acid  (cytosol)
   Genes: JT25_RS09250

29. Nicotinate-nucleotide:dimethylbenzimidazole phospho-D-ribosyltransferase (rxn02897_c0), EC 2.4.2.21
   Nicotinate ribonucleotide + Dimethylbenzimidazole <=> H+ + Niacin + alpha-Ribazole 5'-phosphate  (cytosol)
   Genes: JT25_RS09230

30. alpha-ribazole 5-phosphate phosphatase (rxn03150_c0), EC 3.1.3.73
   H2O + alpha-Ribazole 5'-phosphate => Phosphate + alpha-Ribazole  (cytosol)
   Genes: JT25_RS21585

31. S-Adenosyl-L-methionine:uroporphyrin-III C-methyltransferase (rxn02056_c0), EC 4.99.1.4
   2 H+ + Siroheme <=> Sirohydrochlorin + Fe2+  (cytosol)
   Genes: JT25_RS17245

32. sirohydrochlorin cobalt-lyase (rxn04045_c0), EC 4.99.1.3
   Co2+ + Sirohydrochlorin <=> 2 H+ + Cobalt-precorrin 2  (cytosol)
   Genes: JT25_RS08965

33. protoheme ferro-lyase (protoporphyrin-forming) (rxn00224_c0), EC 4.99.1.1
   Protoporphyrin + Fe2+ <=> Heme + 2 H+  (cytosol)
   Genes: JT25_RS16920

34. protoheme IX farnesyltransferase (rxn08707_c0), EC 2.5.1.-
   H2O + Heme + Farnesyldiphosphate <=> PPi + H+ + hemeO  (cytosol)
   Genes: JT25_RS07760

35. Precorrin 8X 11,12-methylmutase (rxn03512_c0), EC 5.4.1.2, 5.4.99.61
   3 H+ + Precorrin 8 <=> Hydrogenobyrinate  (cytosol)
   Genes: JT25_RS23595 and JT25_RS08970

36. S-Adenosyl-L-methionine:uroporphyrin-III C-methyltransferase (rxn02774_c0), EC 1.3.1.76
   NAD + Precorrin 2 => NADH + 2 H+ + Sirohydrochlorin  (cytosol)